Cysteine and methionine metabolism in Mycoplasmoides pneumoniae M129-B7
Subsystem of 1238993.3 (emmamglass/Bacterial_Pathogens_GENRE_Database), a genome-scale metabolic model of Mycoplasmoides pneumoniae M129-B7. It holds 3 reactions and 3 genes.
The model file names no subsystems; reactions are grouped by the subsystem or pathway that their identifiers have in BiGG, VMH, KEGG or MetaCyc, so a group may be only a fragment of its pathway.
The model names genes by KEGG entries, such as mdv:C5Q96_00430. These are probably homologs, not this organism's own genes.

1. 2-keto-4-methylthiobutyrate transamination (rxn32249_c), EC 2.6.1.5, 2.6.1.57
   4-methylthio 2-oxobutyrate + L-Glutamate <-> L-Methionine + 2-Oxoglutarate  (cytosol)
   Genes: mdv:C5Q96_00430

2. Methionine Adenosyltransferase (rxn28979_c), EC 2.5.1.6
   H2O + ATP + L-Methionine -> Phosphate + PPi + S-Adenosyl-L-methionine + H+  (cytosol)
   Genes: mpn:MPN060

3. 3-Mercaptolactate:NAD+ oxidoreductase (rxn02228_c), EC 1.1.1.27
   3-Mercaptolactate + NAD <-> Mercaptopyruvate + NADH + H+  (cytosol)
   Genes: mpj:MPNE_0786

Genes: mdv:C5Q96_00430, mpn:MPN060, mpj:MPNE_0786